Valine, leucine, and isoleucine metabolism in an organism or community that the file does not name
Subsystem of ZS_bin_12_pep (JianfengLiu1/Biohydrogen_GEMs_iMeta), a genome-scale metabolic model of an organism or community that the file does not name. It holds 13 reactions and 12 genes.
The model file names no subsystems; reactions are grouped by the subsystem or pathway that their identifiers have in BiGG, VMH, KEGG or MetaCyc, so a group may be only a fragment of its pathway.

- 2-Oxobutanoate + H+ + Pyruvate -> (S)-2-Aceto-2-hydroxybutanoate + CO2 in the cytosol. 2-aceto-2-hydroxybutanoate synthase (EC 2.2.1.6), encoded by ZS_bin_12_GM001614 or ZS_bin_12_GM001615 or ZS_bin_12_GM002298 or (ZS_bin_12_GM001614 and ZS_bin_12_GM001615) or (ZS_bin_12_GM001615 and ZS_bin_12_GM002298). Rhea 27654, 27655; KEGG R08648; MetaNetX MNXR95260.
- (S)-2-Aceto-2-hydroxybutanoate + H+ + NADPH <-> (R)-2,3-Dihydroxy-3-methylpentanoate + NADP+ in the cytosol. Ketol-acid reductoisomerase (2-Acetolactate) (EC 1.1.1.86), encoded by ZS_bin_12_GM001613. Rhea 13493, 13494; MetaNetX MNXR100902.
- (R)-2,3-Dihydroxy-3-methylpentanoate -> (S)-3-Methyl-2-oxopentanoate + H2O in the cytosol. Dihydroxy-acid dehydratase (2,3-dihydroxy-3-methylpentanoate) (EC 4.2.1.9), encoded by ZS_bin_12_GM001616. Rhea 27694, 27695; KEGG R05070; MetaNetX MNXR97359.
- H+ + 2 Pyruvate -> (S)-2-Acetolactate + CO2 in the cytosol. Acetolactate synthase (EC 2.2.1.6), encoded by ZS_bin_12_GM001614 or ZS_bin_12_GM001615 or ZS_bin_12_GM002298 or (ZS_bin_12_GM001614 and ZS_bin_12_GM001615) or (ZS_bin_12_GM001615 and ZS_bin_12_GM002298). Rhea 25249, 25250; KEGG R00226; MetaNetX MNXR95271.
- (R)-2,3-Dihydroxy-3-methylbutanoate + NADP+ <-> (S)-2-Acetolactate + H+ + NADPH in the cytosol. Ketol-acid reductoisomerase (2,3-dihydroxy-3-methylbutanoate) (EC 1.1.1.383, 1.1.1.86), encoded by ZS_bin_12_GM001613. Rhea 22068, 22069; KEGG R04439; MetaNetX MNXR97523.
- (R)-2,3-Dihydroxy-3-methylbutanoate -> 3-Methyl-2-oxobutanoate + H2O in the cytosol. Dihydroxy-acid dehydratase (2,3-dihydroxy-3-methylbutanoate) (EC 4.2.1.9), encoded by ZS_bin_12_GM001616. Rhea 24809, 24810; KEGG R04441; MetaNetX MNXR97358.
- 3-Methyl-2-oxobutanoate + Acetyl-CoA + H2O -> 3-Carboxy-3-hydroxy-4-methylpentanoate + CoA + H+ in the cytosol. 2-isopropylmalate synthase (EC 2.3.3.13), encoded by ZS_bin_12_GM001606 or ZS_bin_12_GM001610. Rhea 21524, 21525; KEGG R01213; MetaNetX MNXR100879.
- 2-Isopropylmaleate + H2O <-> 3-Carboxy-3-hydroxy-4-methylpentanoate in the cytosol. 2-isopropylmalate hydratase (EC 4.2.1.33), encoded by ZS_bin_12_GM001608 and ZS_bin_12_GM001609. Rhea 16293, 16294; KEGG R03968; MetaNetX MNXR100826.
- 2-Oxoglutarate + L-Valine <-> 3-Methyl-2-oxobutanoate + L-Glutamate in the cytosol. Valine transaminase (EC 2.6.1.42, 2.6.1.6), no gene assigned. Rhea 24813, 24814; KEGG R01214; MetaNetX MNXR96230.
- 4-Methyl-2-oxopentanoate + L-Glutamate -> 2-Oxoglutarate + L-Leucine in the cytosol. Leucine transaminase (irreversible) (EC 2.6.1.42, 2.6.1.6, 2.6.1.67), no gene assigned. Rhea 18321, 18322; KEGG R01090; MetaNetX MNXR96229.
- 3-Carboxy-2-hydroxy-4-methylpentanoate + NAD+ -> 3-Carboxy-4-methyl-2-oxopentanoate + H+ + NADH in the cytosol. 3-isopropylmalate dehydrogenase (EC 1.1.1.85), encoded by ZS_bin_12_GM001337 or ZS_bin_12_GM001416 or ZS_bin_12_GM001607. Rhea 10892, 10893; KEGG R04426; MetaNetX MNXR100878.
- 3-Carboxy-4-methyl-2-oxopentanoate + H+ -> 4-Methyl-2-oxopentanoate + CO2 in the cytosol. 2-Oxo-4-methyl-3-carboxypentanoate decarboxylation (EC 1.1.1.85), encoded by ZS_bin_12_GM001416 or ZS_bin_12_GM001607 (can also be spontaneous). Rhea 25078, 25079; KEGG R01652; MetaNetX MNXR102180.
- 3-Carboxy-2-hydroxy-4-methylpentanoate <-> 2-Isopropylmaleate + H2O in the cytosol. 3-isopropylmalate dehydratase (EC 4.2.1.33), encoded by ZS_bin_12_GM001608 and ZS_bin_12_GM001609. Rhea 10676, 10677; KEGG R04001; MetaNetX MNXR100827.